One subsystem of reduced_model_S39 (LewisLabUCSD/iCHO3K), a genome-scale metabolic model of an organism or community that the file does not name: 44 reactions and 13 genes.

1. chondroitin sulfate A proteoglycan protease, lysosome (endosome)
   h2o + chondroitin sulfate a (galnac4s-glca) proteoglycan → protein-linked serine residue (glycosaminoglycan attachment site) + chondroitin sulfate a (galnac4s-glca), free chain  (lysosome)
   Genes: Hyal1

2. Beta-N-Acetylhexosaminidase A, Lysosomal
   2 h2o + chondroitin sulfate a (galnac4s-glca), free chain → H+ + sulfate + n-acetyl-d-galactosamine + chondroitin sulfate a (galnac4s-glca), degradation product 2  (lysosome)
   Genes: Hexa or (Hexa and LOC100756663 and LOC100756951 and LOC100766960)

3. beta-glucuronidase, lysosomal
   h2o + chondroitin sulfate a (galnac4s-glca), degradation product 2 → d-glucuronate + chondroitin sulfate a (galnac4s-glca), degradation product 3  (lysosome)
   Genes: Gusb

4. N-acetylgalactosamine-4-sulfatase, lysosomal
   h2o + chondroitin sulfate a (galnac4s-glca), degradation product 3 ⇌ H+ + sulfate + chondroitin sulfate a (galnac4s-glca), degradation product 4  (lysosome)
   Genes: Arsb

5. beta-N-acetylhexosaminidase, lysosomal
   h2o + chondroitin sulfate a (galnac4s-glca), degradation product 4 → n-acetyl-d-galactosamine + chondroitin sulfate a (galnac4s-glca), degradation product 5  (lysosome)
   Genes: Hexa or (Hexa and LOC100756663 and LOC100756951 and LOC100766960)

6. degradation of proteoglycan linkage region, lysosomal
   4 h2o + chondroitin sulfate a (galnac4s-glca), degradation product 5 → H+ + 2 d-galactose + d-glucuronate + sulfate + aldehydo-d-xylose  (lysosome)

7. N-acetylgalactosamine-4-sulfatase, lysosomal
   h2o + chondroitin sulfate a (galnac4s-glca), free chain ⇌ H+ + sulfate + chondroitin sulfate a (galnac4s-glca), degradation product 1  (lysosome)
   Genes: Arsb

8. beta-N-acetylhexosaminidase, lysosomal
   h2o + chondroitin sulfate a (galnac4s-glca), degradation product 1 → n-acetyl-d-galactosamine + chondroitin sulfate a (galnac4s-glca), degradation product 2  (lysosome)
   Genes: Hexa or (Hexa and LOC100756663 and LOC100756951 and LOC100766960)

9. N-acetylgalactosamine-4-sulfatase, lysosomal
   h2o + chondroitin sulfate b / dermatan sulfate (idoa2s-galnac4s), free chain ⇌ H+ + sulfate + chondroitin sulfate b / dermatan sulfate (idoa2s-galnac4s), degradation product 1  (lysosome)
   Genes: Arsb

10. beta-N-acetylhexosaminidase, lysosomal
   h2o + chondroitin sulfate b / dermatan sulfate (idoa2s-galnac4s), degradation product 1 → n-acetyl-d-galactosamine + chondroitin sulfate b / dermatan sulfate (idoa2s-galnac4s), degradation product 2  (lysosome)
   Genes: Hexa or (Hexa and LOC100756663 and LOC100756951 and LOC100766960)

11. iduronate-2-sulfatase, lysosomal
   h2o + chondroitin sulfate b / dermatan sulfate (idoa2s-galnac4s), degradation product 2 → H+ + sulfate + chondroitin sulfate b / dermatan sulfate (idoa2s-galnac4s), degradation product 3  (lysosome)
   Genes: Ids

12. alpha-L-iduronidase, lysosomal
   h2o + chondroitin sulfate b / dermatan sulfate (idoa2s-galnac4s), degradation product 3 → l-iduronate + chondroitin sulfate a (galnac4s-glca), degradation product 3  (lysosome)
   Genes: Idua

13. N-acetylgalactosamine-4-sulfatase, lysosomal
   h2o + chondroitin sulfate e (galnac4,6dis-glca), free chain ⇌ H+ + sulfate + chondroitin sulfate e (galnac4,6dis-glca), degradation product 1  (lysosome)
   Genes: Arsb

14. N-acetylgalactosamine-6-sulfatase, lysosomal
   h2o + chondroitin sulfate e (galnac4,6dis-glca), degradation product 1 ⇌ H+ + sulfate + chondroitin sulfate e (galnac4,6dis-glca), degradation product 2  (lysosome)
   Genes: Ctsa and Glb1 and Galns and Neu1

15. beta-N-acetylhexosaminidase, lysosomal
   h2o + chondroitin sulfate e (galnac4,6dis-glca), degradation product 2 → n-acetyl-d-galactosamine + chondroitin sulfate e (galnac4,6dis-glca), degradation product 3  (lysosome)
   Genes: Hexa or (Hexa and LOC100756663 and LOC100756951 and LOC100766960)

16. beta-glucuronidase, lysosomal
   h2o + chondroitin sulfate e (galnac4,6dis-glca), degradation product 3 → d-glucuronate + chondroitin sulfate e (galnac4,6dis-glca), degradation product 4  (lysosome)
   Genes: Gusb

17. Beta-N-Acetylhexosaminidase A, Lysosomal
   3 h2o + chondroitin sulfate e (galnac4,6dis-glca), degradation product 4 → 2 H+ + 2 sulfate + n-acetyl-d-galactosamine + chondroitin sulfate e (galnac4,6dis-glca), degradation product 7  (lysosome)
   Genes: Hexa or (Hexa and LOC100756663 and LOC100756951 and LOC100766960)

18. degradation of proteoglycan linkage region, lysosomal
   5 h2o + chondroitin sulfate e (galnac4,6dis-glca), degradation product 7 → 2 H+ + 2 d-galactose + d-glucuronate + 2 sulfate + aldehydo-d-xylose  (lysosome)

19. N-acetylgalactosamine-4-sulfatase, lysosomal
   h2o + chondroitin sulfate e (galnac4,6dis-glca), degradation product 4 ⇌ H+ + sulfate + chondroitin sulfate e (galnac4,6dis-glca), degradation product 5  (lysosome)
   Genes: Arsb

20. N-acetylgalactosamine-6-sulfatase, lysosomal
   h2o + chondroitin sulfate e (galnac4,6dis-glca), degradation product 5 ⇌ H+ + sulfate + chondroitin sulfate e (galnac4,6dis-glca), degradation product 6  (lysosome)
   Genes: Ctsa and Glb1 and Galns and Neu1

21. beta-N-acetylhexosaminidase, lysosomal
   h2o + chondroitin sulfate e (galnac4,6dis-glca), degradation product 6 → n-acetyl-d-galactosamine + chondroitin sulfate e (galnac4,6dis-glca), degradation product 7  (lysosome)
   Genes: Hexa or (Hexa and LOC100756663 and LOC100756951 and LOC100766960)

22. N-acetylgalactosamine-6-sulfatase, lysosomal
   h2o + chondroitin sulfate c (galnac6s-glca), free chain ⇌ H+ + sulfate + chondroitin sulfate c (galnac6s-glca), degradation product 1  (lysosome)
   Genes: Ctsa and Glb1 and Galns and Neu1

23. beta-N-acetylhexosaminidase, lysosomal
   h2o + chondroitin sulfate c (galnac6s-glca), degradation product 1 → n-acetyl-d-galactosamine + chondroitin sulfate c (galnac6s-glca), degradation product 2  (lysosome)
   Genes: Hexa or (Hexa and LOC100756663 and LOC100756951 and LOC100766960)

24. beta-glucuronidase, lysosomal
   h2o + chondroitin sulfate c (galnac6s-glca), degradation product 2 → d-glucuronate + chondroitin sulfate c (galnac6s-glca), degradation product 3  (lysosome)
   Genes: Gusb

25. Beta-N-Acetylhexosaminidase A, Lysosomal
   2 h2o + chondroitin sulfate c (galnac6s-glca), degradation product 3 → H+ + sulfate + n-acetyl-d-galactosamine + chondroitin sulfate c (galnac6s-glca), degradation product 5  (lysosome)
   Genes: Hexa or (Hexa and LOC100756663 and LOC100756951 and LOC100766960)

26. degradation of proteoglycan linkage region, lysosomal
   4 h2o + chondroitin sulfate c (galnac6s-glca), degradation product 5 → H+ + 2 d-galactose + d-glucuronate + sulfate + aldehydo-d-xylose  (lysosome)

27. N-acetylgalactosamine-6-sulfatase, lysosomal
   h2o + chondroitin sulfate c (galnac6s-glca), degradation product 3 ⇌ H+ + sulfate + chondroitin sulfate c (galnac6s-glca), degradation product 4  (lysosome)
   Genes: Ctsa and Glb1 and Galns and Neu1

28. beta-N-acetylhexosaminidase, lysosomal
   h2o + chondroitin sulfate c (galnac6s-glca), degradation product 4 → n-acetyl-d-galactosamine + chondroitin sulfate c (galnac6s-glca), degradation product 5  (lysosome)
   Genes: Hexa or (Hexa and LOC100756663 and LOC100756951 and LOC100766960)

29. N-acetylgalactosamine-6-sulfatase, lysosomal
   h2o + chondroitin sulfate d (glcnac6s-glca2s), free chain ⇌ H+ + sulfate + chondroitin sulfate d (glcnac6s-glca2s), degradation product 1  (lysosome)
   Genes: Ctsa and Glb1 and Galns and Neu1

30. beta-N-acetylhexosaminidase, lysosomal
   h2o + chondroitin sulfate d (glcnac6s-glca2s), degradation product 1 → n-acetyl-d-galactosamine + chondroitin sulfate d (glcnac6s-glca2s), degradation product 2  (lysosome)
   Genes: Hexa or (Hexa and LOC100756663 and LOC100756951 and LOC100766960)

31. glucuronate-2-sulfatase, lysosomal
   h2o + chondroitin sulfate d (glcnac6s-glca2s), degradation product 2 → H+ + sulfate + chondroitin sulfate d (glcnac6s-glca2s), degradation product 3  (lysosome)

32. beta-glucuronidase, lysosomal
   h2o + chondroitin sulfate d (glcnac6s-glca2s), degradation product 3 → d-glucuronate + chondroitin sulfate d (glcnac6s-glca2s), degradation product 4  (lysosome)
   Genes: Gusb

33. Beta-N-Acetylhexosaminidase A, Lysosomal
   2 h2o + chondroitin sulfate d (glcnac6s-glca2s), degradation product 4 → H+ + sulfate + n-acetyl-d-galactosamine + chondroitin sulfate d (glcnac6s-glca2s), degradation product 6  (lysosome)
   Genes: Hexa or (Hexa and LOC100756663 and LOC100756951 and LOC100766960)

34. glucuronate-2-sulfatase, lysosomal
   h2o + chondroitin sulfate d (glcnac6s-glca2s), degradation product 6 → H+ + sulfate + chondroitin sulfate c (galnac6s-glca), degradation product 5  (lysosome)

35. N-acetylgalactosamine-6-sulfatase, lysosomal
   h2o + chondroitin sulfate d (glcnac6s-glca2s), degradation product 4 ⇌ H+ + sulfate + chondroitin sulfate d (glcnac6s-glca2s), degradation product 5  (lysosome)
   Genes: Ctsa and Glb1 and Galns and Neu1

36. beta-N-acetylhexosaminidase, lysosomal
   h2o + chondroitin sulfate d (glcnac6s-glca2s), degradation product 5 → n-acetyl-d-galactosamine + chondroitin sulfate d (glcnac6s-glca2s), degradation product 6  (lysosome)
   Genes: Hexa or (Hexa and LOC100756663 and LOC100756951 and LOC100766960)

37. chondroitin sulfate B proteoglycan protease, lysosome (endosome)
   h2o + chondroitin sulfate b / dermatan sulfate (idoa2s-galnac4s) proteoglycan → protein-linked serine residue (glycosaminoglycan attachment site) + chondroitin sulfate b / dermatan sulfate (idoa2s-galnac4s), free chain  (lysosome)
   Genes: Hyal1

38. Beta-N-Acetylhexosaminidase A, Lysosomal
   2 h2o + chondroitin sulfate b / dermatan sulfate (idoa2s-galnac4s), free chain → H+ + sulfate + n-acetyl-d-galactosamine + chondroitin sulfate b / dermatan sulfate (idoa2s-galnac4s), degradation product 2  (lysosome)
   Genes: Hexa or (Hexa and LOC100756663 and LOC100756951 and LOC100766960)

39. chondroitin sulfate C proteoglycan protease, lysosome (endosome)
   h2o + chondroitin sulfate c (galnac6s-glca) proteoglycan → protein-linked serine residue (glycosaminoglycan attachment site) + chondroitin sulfate c (galnac6s-glca), free chain  (lysosome)
   Genes: Hyal1

40. Beta-N-Acetylhexosaminidase A, Lysosomal
   2 h2o + chondroitin sulfate c (galnac6s-glca), free chain → H+ + sulfate + n-acetyl-d-galactosamine + chondroitin sulfate c (galnac6s-glca), degradation product 2  (lysosome)
   Genes: Hexa or (Hexa and LOC100756663 and LOC100756951 and LOC100766960)

41. chondroitin sulfate D proteoglycan protease, lysosome (endosome)
   h2o + chondroitin sulfate d (glcnac6s-glca2s) proteoglycan → protein-linked serine residue (glycosaminoglycan attachment site) + chondroitin sulfate d (glcnac6s-glca2s), free chain  (lysosome)
   Genes: Hyal1

42. Beta-N-Acetylhexosaminidase A, Lysosomal
   2 h2o + chondroitin sulfate d (glcnac6s-glca2s), free chain → H+ + sulfate + n-acetyl-d-galactosamine + chondroitin sulfate d (glcnac6s-glca2s), degradation product 2  (lysosome)
   Genes: Hexa or (Hexa and LOC100756663 and LOC100756951 and LOC100766960)

43. chondroitin sulfate E proteoglycan protease, lysosome (endosome)
   h2o + chondroitin sulfate e (galnac4,6dis-glca) proteoglycan → protein-linked serine residue (glycosaminoglycan attachment site) + chondroitin sulfate e (galnac4,6dis-glca), free chain  (lysosome)
   Genes: Hyal1

44. Beta-N-Acetylhexosaminidase A, Lysosomal
   3 h2o + chondroitin sulfate e (galnac4,6dis-glca), free chain → 2 H+ + 2 sulfate + n-acetyl-d-galactosamine + chondroitin sulfate e (galnac4,6dis-glca), degradation product 3  (lysosome)
   Genes: Hexa or (Hexa and LOC100756663 and LOC100756951 and LOC100766960)

Genes: Hyal1, Gusb, Idua, Hexa, LOC100756663, LOC100756951, LOC100766960, Ids, Arsb, Ctsa, Glb1, Galns, Neu1

Subsystem: CHONDROITIN SULFATE DEGRADATION